bin_45 (msysbio/microbetag): Starch and sucrose metabolism
Organism: an organism or community that the file does not name
3 reactions and 2 genes.
The model file names no subsystems; reactions are grouped by the subsystem or pathway that their identifiers have in BiGG, VMH, KEGG or MetaCyc, so a group may be only a fragment of its pathway.

1. cellobiose glucohydrolase, EC 3.2.1.21, 3.2.1.74
   CELB + H2O => 2 D-Glucose  (cytosol)
   Genes: bin_45.peg.538

2. alpha,alpha-Trehalose glucohydrolase, EC 3.2.1.28
   TRHL + H2O <=> 2 D-Glucose  (cytosol)
   Genes: bin_45.peg.240

3. Maltodextrin glucosidase (maltotriose), EC 2.4.1.8, 3.2.1.20
   Maltose + D-Glucose => Amylotriose + H2O  (cytosol)

Genes: bin_45.peg.538, bin_45.peg.240